Organism: Saccharomyces cerevisiae
Category: Metabolite Pathway / Metabolic

## Description
The biosynthesis of cardiolipin (CL) begins in the endoplasmic reticulum. Glycerone phosphate interacts with an NADPH resulting in the release of NADP and glycerol 3-phosphate. Glycerol 3-phosphate reacts with glycerol-3-phosphate O-acyltransferase resulting in the release of 1-acyl-sn-glycerol 3-phosphate (lysophosphatidic acid or LysoPA). The resulting compound reacts with an acyl-CoA via lysophosphatidate acyltransferase, resulting in the release of a phosphatidic acid (PA or 1,2-diacyl-sn-glycerol 3-phosphate). Phosphatidic acid is transported to the mitochondrial outer membrane. Once in, it gets transported into the mitochondrial inner membrane. The phosphatidic acid reacts with cytidine triphosphate through a phosphatidate cytidyltransferase resulting in the release of a CDP-diacylglycerol (CDP-DG). The resulting compound reacts with a glycerol 3-phosphate through a CDP-diacylglycerol-glycerol-3-phosphate 3-phosphatidyltransferase resulting in the release of cytidine monophosphate and phosphatidylglycerophosphate (PGP). PGP reacts with phosphatidylglycerophosphatase GEP4 resulting in the release of phosphatidylglycerol (PG). PG reacts with a CDP-DG through a cardiolipin synthase resulting in the release of CL and cytidine monophosphate. Cardiolipin remodelling begins with the removal of an acyl chain to form 1-monolysocardiolipin (1-MLCL) via the lipase Cld1p. This is followed by the enzyme Taz1p transferring an acyl chain from a phospholipid (e.g. phosphatidylcholine) to reform cardiolipin.

## Proteins
Glycerol-3-phosphate O-acyltransferase 2 (GPT2, P36148); Glycerol-3-phosphate O-acyltransferase 1 (SCT1, P32784); acyl-CoA:lyso-phospholipid acyltransferase (ALE1, Q08548); Probable 1-acyl-sn-glycerol-3-phosphate acyltransferase (SLC1, P33333); Lipase 4 (TGL4, P36165); Lysophosphatidic acid:oleoyl-CoA acyltransferase 1 (LOA1, Q06508); Lipase 5 (TGL5, Q12043); CDP-diacylglycerol--glycerol-3-phosphate 3-phosphatidyltransferase (PGS1, P25578); Phosphatidate cytidylyltransferase, mitochondrial (TAM41, P53230); Phosphatidylglycerophosphatase GEP4, mitochondrial (GEP4, P38812); Protein UPS1, mitochondrial (UPS1, Q05776); Mitochondrial distribution and morphology protein 34 (MDM34, P53083); Phosphatidate cytidylyltransferase (CDS1, P38221); Mitochondrial distribution and morphology protein 35 (MDM35, O60200); Maintenance of mitochondrial morphology protein 1 (MMM1, P41800); Mitochondrial distribution and morphology protein 10 (MDM10, P18409); Mitochondrial distribution and morphology protein 12 (MDM12, Q92328); Cardiolipin synthase (CMP-forming) (CRD1, Q07560); lipase Cldp1 (CENPK1137D_3078, N1P9W4); transacylase Taz1p (CENPK1137D_1833, N1NWI7)

## Metabolites
(2E)-Hexadecenoyl-CoA; 1-MLCL(0:0/16:0/16:0/16:0); 1-palmitoylglycerol 3-phosphate; 2-MLCL(16:0/16:0/16:0/0:0); CDP-DG(14:1(9Z)/15:1(11Z)); CDP-DG(15:1(9Z)/28:1(11Z)); CL(14:1(9Z)/15:1(11Z)/15:1(9Z)/28:1(11Z)); Coenzyme A; Cytidine monophosphate; Cytidine triphosphate; Glycerol 3-phosphate; Glycerone phosphate; Hydrogen Ion; NADP; NADPH; PA(14:1(9Z)/15:1(11Z)); PG(16:0/16:0); PGP(16:0/16:0); Palmityl-CoA; Phosphate; Pyrophosphate; Water

## Reactions
1. Hydrogen Ion + Glycerone phosphate + NADPH => NADP + Glycerol 3-phosphate
2. (2E)-Hexadecenoyl-CoA + Glycerol 3-phosphate => Coenzyme A + 1-palmitoylglycerol 3-phosphate; enzyme: Glycerol-3-phosphate O-acyltransferase (GPT2, SCT1)
3. Palmityl-CoA + 1-palmitoylglycerol 3-phosphate => Coenzyme A + PA(14:1(9Z)/15:1(11Z)); enzyme: oleoyl-CoA: lysophosphatidate acyltransferase (LOA1, ALE1, TGL4, SLC1, TGL5)
4. Transport: PA(14:1(9Z)/15:1(11Z)) [Mitochondrial Outer Membrane] => PA(14:1(9Z)/15:1(11Z)) [Inner Membrane]; transporter: Ups1/Mdm35p heterodimer (UPS1, MDM35)
5. Transport: PA(14:1(9Z)/15:1(11Z)) [Endoplasmic Reticulum] => PA(14:1(9Z)/15:1(11Z)) [Mitochondrial Outer Membrane]; transporter: ERMES COMPLEX (MMM1, MDM12, MDM10, MDM34)
6. Cytidine triphosphate + Hydrogen Ion + PA(14:1(9Z)/15:1(11Z)) => Pyrophosphate + CDP-DG(14:1(9Z)/15:1(11Z)); enzyme: Phosphatidate cytidylyltransferase (CDS1, TAM41); EC 2.7.7.41
7. Glycerol 3-phosphate + CDP-DG(14:1(9Z)/15:1(11Z)) => Cytidine monophosphate + PGP(16:0/16:0) + Hydrogen Ion; enzyme: CDP-diacylglycerol--glycerol-3-phosphate 3-phosphatidyltransferase (PGS1); EC 2.7.8.5
8. Water + PGP(16:0/16:0) => PG(16:0/16:0) + Phosphate; enzyme: Phosphatidylglycerophosphatase GEP4, mitochondrial (GEP4); EC 3.1.3.27
9. PG(16:0/16:0) + CDP-DG(15:1(9Z)/28:1(11Z)) => Cytidine monophosphate + CL(14:1(9Z)/15:1(11Z)/15:1(9Z)/28:1(11Z)) + Hydrogen Ion; enzyme: Cardiolipin synthase (CMP-forming) (CRD1); EC 2.7.8.41
10. CL(14:1(9Z)/15:1(11Z)/15:1(9Z)/28:1(11Z)) => CL(14:1(9Z)/15:1(11Z)/15:1(9Z)/28:1(11Z)) (the change is not specified)
11. CL(14:1(9Z)/15:1(11Z)/15:1(9Z)/28:1(11Z)) => 1-MLCL(0:0/16:0/16:0/16:0); enzyme: lipase Cldp1 (CENPK1137D_3078)
12. 1-MLCL(0:0/16:0/16:0/16:0) => 2-MLCL(16:0/16:0/16:0/0:0)
13. 2-MLCL(16:0/16:0/16:0/0:0) => 2-MLCL(16:0/16:0/16:0/0:0) (the change is not specified)
14. 2-MLCL(16:0/16:0/16:0/0:0) => CL(14:1(9Z)/15:1(11Z)/15:1(9Z)/28:1(11Z)); enzyme: transacylase Taz1p (CENPK1137D_1833)

## References
PMID 8196651, PMID 7961476, PMID 15210723, PMID 7476212, PMID 8789261, PMID 9169874, PMID 11544256, PMID 8196765, PMID 24374639, PMID 7608137, PMID 1332308, PMID 8972579, PMID 8203164

Pathway: Cardiolipin Biosynthesis CL(14:1(9Z)/15:1(11Z)/15:1(9Z)/28:1(11Z)) (SMP0009995, PW010853)